One subsystem of iML1515_TRBA (SchubertP/DeleteriousGenes), a genome-scale metabolic model of Escherichia coli str. K-12 substr. MG1655: 150 reactions and 85 genes.
The model file names no subsystems; reactions are grouped by the subsystem or pathway that their identifiers have in BiGG, VMH, KEGG or MetaCyc, so a group may be only a fragment of its pathway.

1. Hydrogen sulfide oxidation
   Hydrogen sulfide + 2 O2 => 2 H+ + Sulfate + flux forward coupling for R_H2SO  (cytosol)

2. O2 transport via diffusion (periplasm)
   O2 [periplasm] => O2 [cytosol] + flux forward coupling for R_O2tpp [cytosol]

3. FMNH2-dependent monooxygenase, EC 1.14.14.5
   Reduced FMN + Isethionic acid + O2 => FMN + Glycolaldehyde + H2O + H+ + Sulfite + flux forward coupling for R_FDMO + fwd efficiency FDMO_enzyme  (cytosol)
   Genes: ssuD

4. Ferroxamine transport via ABC system (periplasm)
   ATP [cytosol] + Generic ferrioxamine-Fe-III [periplasm] + H2O [cytosol] => ADP [cytosol] + Generic ferrioxamine-Fe-III [cytosol] + H+ [cytosol] + Phosphate [cytosol] + fwd efficiency FEOXAMabcpp_enzyme [cytosol]
   Genes: fhuC and fhuD and fhuB

5. Ferroxamine reductase
   FADH2 + 2 Generic ferrioxamine-Fe-III => FAD + 2 Fe2+ + 2 Ferroxamine minus Fe(3) + 2 H+ + fwd efficiency FEOXAMR1_enzyme  (cytosol)
   Genes: fhuF

6. Iron (Fe+2) transport out via proton antiport (periplasm)
   Fe2+ [cytosol] + H+ [periplasm] => Fe2+ [periplasm] + H+ [cytosol] + flux forward coupling for R_FE2t3pp [cytosol] + fwd efficiency FE2t3pp_enzyme [cytosol]
   Genes: fieF

7. Iron (II) transport via ABC system (periplasm)
   ATP [cytosol] + Fe2+ [periplasm] + H2O [cytosol] => ADP [cytosol] + Fe2+ [cytosol] + H+ [cytosol] + Phosphate [cytosol] + flux forward coupling for R_FE2abcpp [cytosol] + fwd efficiency FE2abcpp_enzyme [cytosol]
   Genes: feoB

8. Iron (II) transport in via proton symport (periplasm)
   Fe2+ [periplasm] + H+ [periplasm] => Fe2+ [cytosol] + H+ [cytosol] + flux forward coupling for R_FE2t2pp [cytosol] + fwd efficiency FE2t2pp_enzyme [cytosol]
   Genes: mntH

9. Iron (+2) transport in via permease (no H+)
   Fe2+ [periplasm] => Fe2+ [cytosol] + flux forward coupling for R_FE2tpp [cytosol] + fwd efficiency FE2tpp_enzyme [cytosol]
   Genes: zupT

10. Ferroxidase (iso1), EC 1.16.3.1
   4 Fe2+ [periplasm] + 4 H+ [periplasm] + O2 [periplasm] => 4 Iron (Fe3+) [periplasm] + 2 H2O [periplasm] + flux forward coupling for R_FEROpp [cytosol] + fwd efficiency FEROpp_iso1_enzyme [cytosol]
   Genes: cueO

11. Iron (III) transport via ABC system (periplasm to cytoplasm), EC 3.6.3.30
   ATP [cytosol] + Iron (Fe3+) [periplasm] + H2O [cytosol] => ADP [cytosol] + Iron (Fe3+) [cytosol] + H+ [cytosol] + Phosphate [cytosol] + flux forward coupling for R_FE3abcpp [cytosol]

12. Ferroxidase (iso2), EC 1.16.3.1
   4 Fe2+ [periplasm] + 4 H+ [periplasm] + O2 [periplasm] => 4 Iron (Fe3+) [periplasm] + 2 H2O [periplasm] + flux forward coupling for R_FEROpp [cytosol] + fwd efficiency FEROpp_iso2_enzyme [cytosol]
   Genes: bfr

13. Ferroxamine (minus Fe3) secretion (to periplasm)
   Ferroxamine minus Fe(3) [cytosol] + H+ [periplasm] => Ferroxamine minus Fe(3) [periplasm] + H+ [cytosol] + flux forward coupling for R_FEOXAMUtpp [cytosol]

14. Ferroxamine (minus Fe3) secretion (to extracellular)
   Ferroxamine minus Fe(3) [periplasm] + H+ [periplasm] => Ferroxamine minus Fe(3) [extracellular space] + H+ [cytosol] + flux forward coupling for R_FEOXAMUtex [cytosol]

15. Ferroxamine Fe3-loading reaction (spontaneous)
   Iron (Fe3+) + Ferroxamine minus Fe(3) => Generic ferrioxamine-Fe-III  (extracellular space)

16. Ferroxamine reductase
   2 Generic ferrioxamine-Fe-III + Reduced FMN => 2 Fe2+ + 2 Ferroxamine minus Fe(3) + FMN + 2 H+ + fwd efficiency FEOXAMR2_enzyme  (cytosol)
   Genes: fhuF

17. Ferroxamine reductase
   2 Generic ferrioxamine-Fe-III + Reduced riboflavin => 2 Fe2+ + 2 Ferroxamine minus Fe(3) + 2 H+ + Riboflavin + fwd efficiency FEOXAMR3_enzyme  (cytosol)
   Genes: fhuF

18. Fe-enterobactin transport via ABC system (periplasm), EC 3.6.3.34
   ATP [cytosol] + Fe-enterobactin [periplasm] + H2O [cytosol] => ADP [cytosol] + Fe-enterobactin [cytosol] + H+ [cytosol] + Phosphate [cytosol] + fwd efficiency FEENTERabcpp_enzyme [cytosol]
   Genes: fepC and fepG and fepD and fepB

19. Fe-enterobactin reduction (Fe(III)-unloading)
   FADH2 + 2 Fe-enterobactin => 2 Enterochelin + FAD + 2 Fe2+ + 2 H+  (cytosol)

20. Enterochelin Esterase, EC 3.1.1
   Enterochelin + 3 H2O => 3 2,3-dihydroxybenzoylserine + 3 H+ + fwd efficiency ENTERES_enzyme  (cytosol)
   Genes: fes

21. Fe-enterobactin reduction (Fe(III)-unloading)
   2 Fe-enterobactin + Reduced riboflavin => 2 Enterochelin + 2 Fe2+ + 2 H+ + Riboflavin  (cytosol)

22. Fe-enterobactin reduction (Fe(III)-unloading)
   2 Fe-enterobactin + Reduced FMN => 2 Enterochelin + 2 Fe2+ + FMN + 2 H+  (cytosol)

23. Enterochelin Esterase (Fe containing)
   Fe-enterobactin + H2O => 2-3-dihydroxybenzoylserine trimer-Fe-III + fwd efficiency FEENTERES_enzyme  (cytosol)
   Genes: fes

24. Fe(III)-(2,3-dihydroxybenzoylserine)3 reductase via NADPH
   2 2-3-dihydroxybenzoylserine trimer-Fe-III + NADPH => 2 2-3-dihydroxybenzoylserine trimer + 2 Fe2+ + 3 H+ + NADP+ + fwd efficiency FE3DHBZS3R_enzyme  (cytosol)
   Genes: nfeF

25. Fe-enterobactin reduction via nadph
   2 Fe-enterobactin + NADPH => 2 Enterochelin + 2 Fe2+ + H+ + NADP+ + fwd efficiency FEENTERR4_enzyme  (cytosol)
   Genes: nfeF

26. Ferrichrome transport via ABC system (periplasm), EC 3.6.3.34
   ATP [cytosol] + Ferrichrome [periplasm] + H2O [cytosol] => ADP [cytosol] + Ferrichrome [cytosol] + H+ [cytosol] + Phosphate [cytosol] + fwd efficiency FECRMabcpp_enzyme [cytosol]
   Genes: fhuC and fhuD and fhuB

27. Ferrichrome reductase
   FADH2 + 2 Ferrichrome => FAD + 2 Fe2+ + 2 Ferrichrome minus Fe(III) + 2 H+  (cytosol)

28. Ferrichrome (minus Fe) secretion (to periplasm)
   Ferrichrome minus Fe(III) [cytosol] + H+ [periplasm] => Ferrichrome minus Fe(III) [periplasm] + H+ [cytosol]

29. Ferrichrome (minus Fe) secretion (to extracellular)
   Ferrichrome minus Fe(III) [periplasm] + H+ [periplasm] => Ferrichrome minus Fe(III) [extracellular space] + H+ [cytosol]

30. Ferrichrome Fe(III)-loading reaction (spontaneous)
   Iron (Fe3+) + Ferrichrome minus Fe(III) => Ferrichrome  (extracellular space)

31. Ferrichrome reductase
   2 Ferrichrome + Reduced FMN => 2 Fe2+ + 2 Ferrichrome minus Fe(III) + FMN + 2 H+  (cytosol)

32. Ferrichrome reductase
   2 Ferrichrome + Reduced riboflavin => 2 Fe2+ + 2 Ferrichrome minus Fe(III) + 2 H+ + Riboflavin  (cytosol)

33. Iron transport from ferric-dicitrate via ABC system (periplasm)
   ATP [cytosol] + Fe(III)dicitrate [periplasm] + H2O [cytosol] => ADP [cytosol] + 2 Citrate [cytosol] + Iron (Fe3+) [cytosol] + H+ [cytosol] + Phosphate [cytosol] + fwd efficiency FE3DCITabcpp_enzyme [cytosol]
   Genes: fecE and fecD and fecC and fecB

34. FMNH2-dependent monooxygenase (ethanesulfonate)
   Ethanesulfonate + Reduced FMN + O2 => Acetaldehyde + FMN + H2O + H+ + Sulfite + flux forward coupling for R_FDMO3 + fwd efficiency FDMO3_enzyme  (cytosol)
   Genes: ssuD

35. FMNH2-dependent monooxygenase (butanesulfonate), EC 1.14.14.5
   Butanesulfonate + Reduced FMN + O2 => Butanal + FMN + H2O + H+ + Sulfite + flux forward coupling for R_FDMO4 + fwd efficiency FDMO4_enzyme  (cytosol)
   Genes: ssuD

36. Enterochelin transport (secretion periplasm)
   Enterochelin [periplasm] + H+ [periplasm] => Enterochelin [extracellular space] + H+ [cytosol] + fwd efficiency FEENTERtex_enzyme [cytosol]
   Genes: tolC

37. Enterobactin Fe(III) binding (spontaneous)
   Enterochelin + Iron (Fe3+) => Fe-enterobactin  (extracellular space)

38. FMNH2-dependent monooxygenase (sulfoacetate)
   Reduced FMN + O2 + Sulfoacetate => FMN + Glyoxylate + H2O + H+ + Sulfite + flux forward coupling for R_FDMO6 + fwd efficiency FDMO6_enzyme  (cytosol)
   Genes: ssuD

39. Cyanide sulfurtransferase (periplasmic), EC 2.8.1.1
   Hydrogen cyanide [periplasm] + Thiosulfate [periplasm] => H+ [periplasm] + Sulfite [periplasm] + Thiocyanate [periplasm] + fwd efficiency CYANSTpp_enzyme [cytosol]
   Genes: pspE

40. Copper (Cu +1) ABC transporter (periplasm), EC 3.6.3.54
   ATP [cytosol] + Cu+ [cytosol] + H2O [cytosol] => ADP [cytosol] + Cu+ [periplasm] + H+ [cytosol] + Phosphate [cytosol] + fwd efficiency CU1abcpp_enzyme [cytosol]
   Genes: copA

41. Cuprous Oxidase (Cu+1), EC 1.16.3
   4 Cu+ [periplasm] + 4 H+ [periplasm] + O2 [periplasm] => 4 Copper [periplasm] + 2 H2O [periplasm] + fwd efficiency CU1Opp_enzyme [cytosol]
   Genes: cueO

42. Copper transport in via permease (no H+)
   Copper [periplasm] => Copper [cytosol]

43. Copper (Cu+2) ABC transporter (periplasm), EC 3.6.3.4
   ATP [cytosol] + Copper [cytosol] + H2O [cytosol] => ADP [cytosol] + Copper [periplasm] + H+ [cytosol] + Phosphate [cytosol] + fwd efficiency CU2abcpp_enzyme [cytosol]
   Genes: zntA

44. Mercury (Hg+2) ABC transporter (periplasm)
   ATP [cytosol] + H2O [cytosol] + Mercury charged 2 [cytosol] => ADP [cytosol] + H+ [cytosol] + Mercury charged 2 [periplasm] + Phosphate [cytosol] + fwd efficiency HG2abcpp_enzyme [cytosol]
   Genes: zntA

45. NO transport (diffusion)
   Nitric oxide [periplasm] <=> Nitric oxide [cytosol]

46. Aerobactin reductase
   2 Aerobactin + FADH2 => 2 Aerobactin minus Fe3 + FAD + 2 Fe2+ + 2 H+  (cytosol)

47. Aerobactin secretion (to periplasm)
   Aerobactin minus Fe3 [cytosol] + H+ [periplasm] => Aerobactin minus Fe3 [periplasm] + H+ [cytosol] + flux forward coupling for R_ARBTNtpp [cytosol]

48. Aerobactin reductase
   2 Aerobactin + Reduced FMN => 2 Aerobactin minus Fe3 + 2 Fe2+ + FMN + 2 H+  (cytosol)

49. Aerobactin reductase
   2 Aerobactin + Reduced riboflavin => 2 Aerobactin minus Fe3 + 2 Fe2+ + 2 H+ + Riboflavin  (cytosol)

50. Aerobactin Fe-loading reaction (spontaneous)
   Aerobactin minus Fe3 + Iron (Fe3+) => Aerobactin  (extracellular space)

51. FMNH2-dependent monooxygenase (methanesulfonate), EC 1.14.14.34, 1.14.14.5
   Reduced FMN + Methanesulfonate + O2 => Formaldehyde + FMN + H2O + H+ + Sulfite + flux forward coupling for R_FDMO2 + fwd efficiency FDMO2_enzyme  (cytosol)
   Genes: ssuD

52. Silver transport out via proton antiport
   Silver [cytosol] + H+ [extracellular space] => Silver [extracellular space] + H+ [cytosol] + fwd efficiency AGt3_enzyme [cytosol]
   Genes: cusC and cusF and cusB and cusA

53. Coprogen(Fe(III)) reductase
   2 Coprogen + FADH2 => 2 Coprogen unloaded (no Fe(III)) + FAD + 2 Fe2+ + 2 H+  (cytosol)

54. Coprogen unloaded secretion
   Coprogen unloaded (no Fe(III)) [cytosol] + H+ [periplasm] => Coprogen unloaded (no Fe(III)) [periplasm] + H+ [cytosol] + flux forward coupling for R_CPGNUtpp [cytosol]

55. Coprogen unloaded secretion (extracellular)
   Coprogen unloaded (no Fe(III)) [periplasm] + H+ [periplasm] => Coprogen unloaded (no Fe(III)) [extracellular space] + H+ [cytosol] + flux forward coupling for R_CPGNUtex [cytosol]

56. Coprogen Fe-loading reaction (spontaneaous)
   Coprogen unloaded (no Fe(III)) + Iron (Fe3+) => Coprogen  (extracellular space)

57. Coprogen(Fe(III)) reductase
   2 Coprogen + Reduced FMN => 2 Coprogen unloaded (no Fe(III)) + 2 Fe2+ + FMN + 2 H+  (cytosol)

58. Coprogen(Fe(III)) reductase
   2 Coprogen + Reduced riboflavin => 2 Coprogen unloaded (no Fe(III)) + 2 Fe2+ + 2 H+ + Riboflavin  (cytosol)

59. Sodium proton antiporter (H:NA is 1.5) (periplasm)
   3 H+ [periplasm] + 2 Sodium [cytosol] => 3 H+ [cytosol] + 2 Sodium [periplasm] + fwd efficiency NAt3_1p5pp_enzyme [cytosol]
   Genes: nhaB

60. Sodium proton antiporter (H:NA is 2) (periplasm)
   2 H+ [periplasm] + Sodium [cytosol] => 2 H+ [cytosol] + Sodium [periplasm] + fwd efficiency NAt3_2pp_enzyme [cytosol]
   Genes: nhaA

61. Ammonia reversible transport (periplasm)
   Ammonium [periplasm] => Ammonium [cytosol] + flux forward coupling for R_NH4tpp [cytosol] + fwd efficiency NH4tpp_enzyme [cytosol]
   Genes: amtB

62. Phosphate transport via ABC system (uptake, periplasm), EC 3.6.3.27
   ATP [cytosol] + H2O [cytosol] + Phosphate [periplasm] => ADP [cytosol] + H+ [cytosol] + 2 Phosphate [cytosol] + flux forward coupling for R_PIuabcpp [cytosol] + fwd efficiency PIuabcpp_enzyme [cytosol]
   Genes: pstB and pstA and pstC and pstS

63. Tungstate transport via ABC system (periplasm), EC 3.6.3.55
   ATP [cytosol] + H2O [cytosol] + Tungstate [periplasm] => ADP [cytosol] + H+ [cytosol] + Phosphate [cytosol] + Tungstate [cytosol] + fwd efficiency TUNGSabcpp_enzyme [cytosol]
   Genes: modA and modB and modC

64. Mercury (Hg+2) transport out via proton antiport (periplasm)
   H+ [periplasm] + Mercury charged 2 [cytosol] => H+ [cytosol] + Mercury charged 2 [periplasm] + fwd efficiency HG2t3pp_enzyme [cytosol]
   Genes: fieF

65. Sulfate transport in via proton symport (periplasm to cytoplasm)
   H+ [periplasm] + Sulfate [periplasm] => H+ [cytosol] + Sulfate [cytosol] + flux forward coupling for R_SO4t2pp [cytosol] + fwd efficiency SO4t2pp_enzyme [cytosol]
   Genes: cysZ

66. Ferric-dicitrate transport via ABC system (periplasm)
   ATP [cytosol] + Fe(III)hydroxamate [periplasm] + H2O [cytosol] => ADP [cytosol] + Fe(III)hydroxamate [cytosol] + H+ [cytosol] + Phosphate [cytosol] + fwd efficiency FE3HOXabcpp_enzyme [cytosol]
   Genes: fhuC and fhuD and fhuB

67. Fe(III)hydroxamate reductase
   2 Fe(III)hydroxamate + Reduced FMN => 2 Fe2+ + 2 Fe(III)hydoxamate, unloaded + FMN + 2 H+  (cytosol)

68. Fe(III)hydroxamate unloaded secretion
   Fe(III)hydoxamate, unloaded [cytosol] + H+ [periplasm] => Fe(III)hydoxamate, unloaded [periplasm] + H+ [cytosol] + flux forward coupling for R_FE3HOXUtex [cytosol]

69. Fe(III)hydroxamate unloaded secretion (extracellular)
   Fe(III)hydoxamate, unloaded [periplasm] + H+ [periplasm] => Fe(III)hydoxamate, unloaded [extracellular space] + H+ [cytosol] + flux forward coupling for R_FE3HOXUtpp [cytosol]

70. Fe(III) hydroxamate Fe-loading reaction (spontaneaous)
   Iron (Fe3+) + Fe(III)hydoxamate, unloaded => Fe(III)hydroxamate  (extracellular space)

71. Fe(III)hydroxamate reductase
   2 Fe(III)hydroxamate + Reduced riboflavin => 2 Fe2+ + 2 Fe(III)hydoxamate, unloaded + 2 H+ + Riboflavin  (cytosol)

72. Fe(III)hydroxamate reductase
   FADH2 + 2 Fe(III)hydroxamate => FAD + 2 Fe2+ + 2 Fe(III)hydoxamate, unloaded + 2 H+  (cytosol)

73. Calcium / sodium antiporter (1:1)
   Calcium [cytosol] + Sodium [periplasm] + rev efficiency CAt6pp_enzyme [cytosol] <=> Calcium [periplasm] + Sodium [cytosol] + fwd efficiency CAt6pp_enzyme [cytosol]
   Genes: yrbG

74. Calcium (Ca+2) transport out via proton antiport (periplasm)
   Calcium [cytosol] + H+ [periplasm] => Calcium [periplasm] + H+ [cytosol] + fwd efficiency CA2t3pp_enzyme [cytosol]
   Genes: chaA

75. Chloride transport out via proton antiport (2:1) (periplasm)
   2 Chloride [periplasm] + H+ [cytosol] => 2 Chloride [cytosol] + H+ [periplasm] + fwd efficiency CLt3_2pp_enzyme [cytosol]
   Genes: clcA

76. 23dhbsz3 Fe III transport via ABC system periplasm
   ATP [cytosol] + 2-3-dihydroxybenzoylserine trimer-Fe-III [periplasm] + H2O [cytosol] => ADP [cytosol] + 2-3-dihydroxybenzoylserine trimer-Fe-III [cytosol] + H+ [cytosol] + Phosphate [cytosol] + fwd efficiency DHBSZ3FEabcpp_enzyme [cytosol]
   Genes: fepC and fepG and fepD and fepB

77. Dicitrate Fe(III) binding (spontaneous)
   2 Citrate + Iron (Fe3+) => Fe(III)dicitrate  (extracellular space)

78. Chloride ion transport in via diffusion (periplasm)
   Chloride [periplasm] => Chloride [cytosol] + fwd efficiency CLtipp_enzyme [cytosol]
   Genes: clcB

79. Phosphate export via facillated diffusion (periplasm)
   Phosphate [cytosol] => Phosphate [periplasm] + flux forward coupling for R_PItpp [cytosol] + fwd efficiency PItpp_enzyme [cytosol]
   Genes: yjbB

80. Ferric-dicitrate reductase via nadph
   2 Fe(III)dicitrate + NADPH => 4 Citrate + 2 Fe2+ + H+ + NADP+ + fwd efficiency FE3DCITR5_enzyme  (cytosol)
   Genes: nfeF

81. Aminoalkylphosphonate N-acetyltransferase
   Acetyl-CoA + Aminomethylphosphonate => 2-N-acetamidomethylphosphonate + CoA + fwd efficiency AMPNTAT_enzyme  (cytosol)
   Genes: phnO

82. O2 transport via diffusion (periplasm) (rev)
   O2 [cytosol] => O2 [periplasm] + flux reverse coupling for R_O2tpp [cytosol]

83. Ammonia reversible transport (periplasm) (rev)
   Ammonium [cytosol] => Ammonium [periplasm] + flux reverse coupling for R_NH4tpp [cytosol] + rev efficiency NH4tpp_enzyme [cytosol]
   Genes: amtB

84. Sulfate transport via ABC system (periplasm) (iso1), EC 3.6.3.25
   ATP [cytosol] + H2O [cytosol] + Sulfate [periplasm] => ADP [cytosol] + H+ [cytosol] + Phosphate [cytosol] + Sulfate [cytosol] + flux forward coupling for R_SULabcpp [cytosol] + fwd efficiency SULabcpp_iso1_enzyme [cytosol]
   Genes: modA and modB and modC

85. Sulfate transport via ABC system (periplasm) (iso2), EC 3.6.3.25
   ATP [cytosol] + H2O [cytosol] + Sulfate [periplasm] => ADP [cytosol] + H+ [cytosol] + Phosphate [cytosol] + Sulfate [cytosol] + flux forward coupling for R_SULabcpp [cytosol] + fwd efficiency SULabcpp_iso2_enzyme [cytosol]
   Genes: cysA and cysW and cysU and cysP

86. Sulfate transport via ABC system (periplasm) (iso3), EC 3.6.3.25
   ATP [cytosol] + H2O [cytosol] + Sulfate [periplasm] => ADP [cytosol] + H+ [cytosol] + Phosphate [cytosol] + Sulfate [cytosol] + flux forward coupling for R_SULabcpp [cytosol] + fwd efficiency SULabcpp_iso3_enzyme [cytosol]
   Genes: cysA and cysW and cysU and sbp

87. Thiosulfate transport via ABC system (periplasm) (iso1), EC 3.6.3.25
   ATP [cytosol] + H2O [cytosol] + Thiosulfate [periplasm] => ADP [cytosol] + H+ [cytosol] + Phosphate [cytosol] + Thiosulfate [cytosol] + flux forward coupling for R_TSULabcpp [cytosol] + fwd efficiency TSULabcpp_iso1_enzyme [cytosol]
   Genes: cysA and cysW and cysU and cysP

88. Thiosulfate transport via ABC system (periplasm) (iso2), EC 3.6.3.25
   ATP [cytosol] + H2O [cytosol] + Thiosulfate [periplasm] => ADP [cytosol] + H+ [cytosol] + Phosphate [cytosol] + Thiosulfate [cytosol] + flux forward coupling for R_TSULabcpp [cytosol] + fwd efficiency TSULabcpp_iso2_enzyme [cytosol]
   Genes: cysA and cysW and cysU and sbp

89. Molybdate transport via ABC system (periplasm) (iso1), EC 3.6.3.29
   ATP [cytosol] + H2O [cytosol] + Molybdate [periplasm] => ADP [cytosol] + H+ [cytosol] + Molybdate [cytosol] + Phosphate [cytosol] + fwd efficiency MOBDabcpp_iso1_enzyme [cytosol]
   Genes: modA and modB and modC

90. Molybdate transport via ABC system (periplasm) (iso2), EC 3.6.3.29
   ATP [cytosol] + H2O [cytosol] + Molybdate [periplasm] => ADP [cytosol] + H+ [cytosol] + Molybdate [cytosol] + Phosphate [cytosol] + fwd efficiency MOBDabcpp_iso2_enzyme [cytosol]
   Genes: cysA and cysW and cysU and cysP

91. Molybdate transport via ABC system (periplasm) (iso3), EC 3.6.3.29
   ATP [cytosol] + H2O [cytosol] + Molybdate [periplasm] => ADP [cytosol] + H+ [cytosol] + Molybdate [cytosol] + Phosphate [cytosol] + fwd efficiency MOBDabcpp_iso3_enzyme [cytosol]
   Genes: cysA and cysW and cysU and sbp

92. Sodium transport out via proton antiport (cytoplasm to periplasm) (iso1)
   H+ [periplasm] + Sodium [cytosol] => H+ [cytosol] + Sodium [periplasm] + fwd efficiency NAt3pp_iso1_enzyme [cytosol]
   Genes: mdfA

93. Sodium transport out via proton antiport (cytoplasm to periplasm) (iso2)
   H+ [periplasm] + Sodium [cytosol] => H+ [cytosol] + Sodium [periplasm] + fwd efficiency NAt3pp_iso2_enzyme [cytosol]
   Genes: chaA

94. Selenatenate transport via ABC system (periplasm) (iso1)
   ATP [cytosol] + H2O [cytosol] + Selenate [periplasm] => ADP [cytosol] + H+ [cytosol] + Phosphate [cytosol] + Selenate [cytosol] + fwd efficiency SELabcpp_iso1_enzyme [cytosol]
   Genes: cysA and cysW and cysU and cysP

95. Selenate reductase
   Menaquinol 8 + Selenate => H2O + Menaquinone 8 + Selenite + fwd efficiency SELR_enzyme  (cytosol)
   Genes: ynfE and ynfF and ynfG and ynfH

96. Selenate glutathione reductase
   4 Reduced glutathione + 2 H+ + Selenite => Selenodiglutathione + Oxidized glutathione + 3 H2O  (cytosol)

97. Selenate glutathione reductase II
   Selenodiglutathione + H+ + NADPH => Glutathiolselenolate + Reduced glutathione + NADP+  (cytosol)

98. Selenate glutathione reductase III
   Glutathiolselenolate + NADPH => Reduced glutathione + NADP+ + Selenide  (cytosol)

99. Arsenate reductase, EC 1.20.4.1
   Arsenate + 2 Reduced glutathione => Arsenite + Oxidized glutathione + H2O + fwd efficiency ASR_enzyme  (cytosol)
   Genes: arsC

100. Selenatenate transport via ABC system (periplasm) (iso2)
   ATP [cytosol] + H2O [cytosol] + Selenate [periplasm] => ADP [cytosol] + H+ [cytosol] + Phosphate [cytosol] + Selenate [cytosol] + fwd efficiency SELabcpp_iso2_enzyme [cytosol]
   Genes: cysA and cysW and cysU and sbp

101. Phosphate reversible transport via symport (periplasm) (iso1)
   H+ [periplasm] + Phosphate [periplasm] => H+ [cytosol] + Phosphate [cytosol] + flux forward coupling for R_PIt2rpp [cytosol] + fwd efficiency PIt2rpp_iso1_enzyme [cytosol]
   Genes: pitB

102. Phosphate reversible transport via symport (periplasm) (iso2)
   H+ [periplasm] + Phosphate [periplasm] => H+ [cytosol] + Phosphate [cytosol] + flux forward coupling for R_PIt2rpp [cytosol] + fwd efficiency PIt2rpp_iso2_enzyme [cytosol]
   Genes: pitA

103. Selenite ABC transporter (periplasm) (iso1)
   ATP [cytosol] + H2O [cytosol] + Selenite [periplasm] => ADP [cytosol] + H+ [cytosol] + Phosphate [cytosol] + Selenite [cytosol] + fwd efficiency SLNTabcpp_iso1_enzyme [cytosol]
   Genes: cysA and cysW and cysU and cysP

104. Selenite ABC transporter (periplasm) (iso2)
   ATP [cytosol] + H2O [cytosol] + Selenite [periplasm] => ADP [cytosol] + H+ [cytosol] + Phosphate [cytosol] + Selenite [cytosol] + fwd efficiency SLNTabcpp_iso2_enzyme [cytosol]
   Genes: cysA and cysW and cysU and sbp

105. Nitrious oxide transport (diffusion)
   Nitrous oxide [periplasm] => Nitrous oxide [cytosol] + flux forward coupling for R_N2Otpp [cytosol]

106. Nitrious oxide transport (diffusion) (rev)
   Nitrous oxide [cytosol] => Nitrous oxide [periplasm] + flux reverse coupling for R_N2Otpp [cytosol]

107. Zinc (Zn+2) transport via ABC system (periplasm), EC 3.6.3.5
   ATP [cytosol] + H2O [cytosol] + Zinc [periplasm] => ADP [cytosol] + H+ [cytosol] + Phosphate [cytosol] + Zinc [cytosol] + fwd efficiency ZNabcpp_enzyme [cytosol]
   Genes: znuA and znuC and znuB

108. Zinc (Zn+2) ABC transporter, efflux (periplasm), EC 3.6.3.5
   ATP [cytosol] + H2O [cytosol] + Zinc [cytosol] => ADP [cytosol] + H+ [cytosol] + Phosphate [cytosol] + Zinc [periplasm] + fwd efficiency ZN2abcpp_enzyme [cytosol]
   Genes: zntA

109. Zinc transport in via permease (no H+)
   Zinc [periplasm] => Zinc [cytosol] + fwd efficiency ZN2tpp_enzyme [cytosol]
   Genes: zupT

110. Zinc (Zn+2) transport out via proton antiport (periplasm) (iso1)
   H+ [periplasm] + Zinc [cytosol] => H+ [cytosol] + Zinc [periplasm] + fwd efficiency ZN2t3pp_iso1_enzyme [cytosol]
   Genes: zitB

111. Zinc (Zn+2) transport out via proton antiport (periplasm) (iso2)
   H+ [periplasm] + Zinc [cytosol] => H+ [cytosol] + Zinc [periplasm] + fwd efficiency ZN2t3pp_iso2_enzyme [cytosol]
   Genes: fieF

112. Cobalt (Co+2) ABC transporter (periplasm)
   ATP [cytosol] + Co2+ [cytosol] + H2O [cytosol] => ADP [cytosol] + Co2+ [periplasm] + H+ [cytosol] + Phosphate [cytosol] + fwd efficiency COBALT2abcpp_enzyme [cytosol]
   Genes: zntA

113. Cobalt transport in via permease (no H+) (iso1)
   Co2+ [periplasm] => Co2+ [cytosol] + fwd efficiency COBALT2tpp_iso1_enzyme [cytosol]
   Genes: zupT

114. Cobalt (Co+2) transport out via proton antiport (periplasm) (iso1)
   Co2+ [cytosol] + H+ [periplasm] => Co2+ [periplasm] + H+ [cytosol] + fwd efficiency COBALT2t3pp_iso1_enzyme [cytosol]
   Genes: zitB

115. Cobalt transport in via permease (no H+) (iso2)
   Co2+ [periplasm] => Co2+ [cytosol] + fwd efficiency COBALT2tpp_iso2_enzyme [cytosol]
   Genes: corA

116. Cobalt (Co+2) transport out via proton antiport (periplasm) (iso2)
   Co2+ [cytosol] + H+ [periplasm] => Co2+ [periplasm] + H+ [cytosol] + fwd efficiency COBALT2t3pp_iso2_enzyme [cytosol]
   Genes: fieF

117. Nickle (Ni+2) ABC transporter (periplasm), EC 3.6.3.24
   ATP [cytosol] + H2O [cytosol] + Nickel [cytosol] => ADP [cytosol] + H+ [cytosol] + Nickel [periplasm] + Phosphate [cytosol] + fwd efficiency NI2abcpp_enzyme [cytosol]
   Genes: zntA

118. Nickel (+2) transport in via permease (no H+)
   Nickel [periplasm] => Nickel [cytosol] + fwd efficiency NI2tpp_enzyme [cytosol]
   Genes: corA

119. Nickle (Ni+2) transport out via proton antiport (periplasm) (iso1)
   H+ [periplasm] + Nickel [cytosol] => H+ [cytosol] + Nickel [periplasm] + fwd efficiency NI2t3pp_iso1_enzyme [cytosol]
   Genes: zitB

120. Nickel transport via ABC system (uptake, periplasm) (iso1), EC 3.6.3.24
   ATP [cytosol] + H2O [cytosol] + Nickel [periplasm] => ADP [cytosol] + H+ [cytosol] + Nickel [cytosol] + Phosphate [cytosol] + fwd efficiency NI2uabcpp_iso1_enzyme [cytosol]
   Genes: nikA and nikB and nikC and nikD and nikE

121. Nickle (Ni+2) transport out via proton antiport (periplasm) (iso2)
   H+ [periplasm] + Nickel [cytosol] => H+ [cytosol] + Nickel [periplasm] + fwd efficiency NI2t3pp_iso2_enzyme [cytosol]
   Genes: fieF

122. Nickel transport via ABC system (uptake, periplasm) (iso2), EC 3.6.3.24
   ATP [cytosol] + H2O [cytosol] + Nickel [periplasm] => ADP [cytosol] + H+ [cytosol] + Nickel [cytosol] + Phosphate [cytosol] + fwd efficiency NI2uabcpp_iso2_enzyme [cytosol]
   Genes: mgtA

123. Magnesium (Mg+2) ABC transporter (ubtake, periplasm), EC 3.6.3.2
   ATP [cytosol] + H2O [cytosol] + Magnesium [periplasm] => ADP [cytosol] + H+ [cytosol] + Magnesium [cytosol] + Phosphate [cytosol] + fwd efficiency MG2uabcpp_enzyme [cytosol]
   Genes: mgtA

124. Magnesium (Mg+2) transport in/out via proton antiport (periplasm)
   2 H+ [periplasm] + Magnesium [cytosol] => 2 H+ [cytosol] + Magnesium [periplasm]

125. Magnesium (+2) transport in via diffusion
   Magnesium [periplasm] => Magnesium [cytosol] + fwd efficiency MG2tpp_enzyme [cytosol]
   Genes: corA

126. Cadmium (Cd+2) ABC transporter (periplasm), EC 3.6.3.3, 3.6.3.46
   ATP [cytosol] + Cadmium [cytosol] + H2O [cytosol] => ADP [cytosol] + Cadmium [periplasm] + H+ [cytosol] + Phosphate [cytosol] + fwd efficiency CD2abcpp_enzyme [cytosol]
   Genes: zntA

127. Cadmium (+2) transport in via permease (no H+)
   Cadmium [periplasm] => Cadmium [cytosol] + fwd efficiency CD2tpp_enzyme [cytosol]
   Genes: zupT

128. Cadmium (Cd+2) transport out via proton antiport (periplasm) (iso1)
   Cadmium [cytosol] + H+ [periplasm] => Cadmium [periplasm] + H+ [cytosol] + fwd efficiency CD2t3pp_iso1_enzyme [cytosol]
   Genes: zitB

129. Cadmium (Cd+2) transport out via proton antiport (periplasm) (iso2)
   Cadmium [cytosol] + H+ [periplasm] => Cadmium [periplasm] + H+ [cytosol] + fwd efficiency CD2t3pp_iso2_enzyme [cytosol]
   Genes: fieF

130. SO2 transport via diffusion (periplasm)
   Sulfur dioxide [periplasm] => Sulfur dioxide [cytosol] + flux forward coupling for R_SO2tpp [cytosol]

131. SO2 transport via diffusion (periplasm) (rev)
   Sulfur dioxide [cytosol] => Sulfur dioxide [periplasm] + flux reverse coupling for R_SO2tpp [cytosol]

132. Manganese transport in via permease (no H+)
   Manganese [periplasm] => Manganese [cytosol] + fwd efficiency MN2tpp_enzyme [cytosol]
   Genes: zupT

133. Manganese (Mn+2) transport out via proton antiport (periplasm) (iso1)
   H+ [periplasm] + Manganese [cytosol] => H+ [cytosol] + Manganese [periplasm] + fwd efficiency MN2t3pp_iso1_enzyme [cytosol]
   Genes: zitB

134. Manganese (Mn+2) transport out via proton antiport (periplasm) (iso2)
   H+ [periplasm] + Manganese [cytosol] => H+ [cytosol] + Manganese [periplasm] + fwd efficiency MN2t3pp_iso2_enzyme [cytosol]
   Genes: fieF

135. Potassium transport in via proton symport (periplasm) (iso1)
   H+ [periplasm] + Potassium [periplasm] => H+ [cytosol] + Potassium [cytosol] + fwd efficiency Kt2pp_iso1_enzyme [cytosol]
   Genes: kch

136. Potassium transport out via proton antiport (periplasm) (iso1)
   H+ [periplasm] + Potassium [cytosol] => H+ [cytosol] + Potassium [periplasm] + fwd efficiency Kt3pp_iso1_enzyme [cytosol]
   Genes: kefC

137. Potassium transport in via proton symport (periplasm) (iso2)
   H+ [periplasm] + Potassium [periplasm] => H+ [cytosol] + Potassium [cytosol] + fwd efficiency Kt2pp_iso2_enzyme [cytosol]
   Genes: sapD and trkG and trkA

138. Potassium transport out via proton antiport (periplasm) (iso2)
   H+ [periplasm] + Potassium [cytosol] => H+ [cytosol] + Potassium [periplasm] + fwd efficiency Kt3pp_iso2_enzyme [cytosol]
   Genes: mdfA

139. Potassium transport in via proton symport (periplasm) (iso3)
   H+ [periplasm] + Potassium [periplasm] => H+ [cytosol] + Potassium [cytosol] + fwd efficiency Kt2pp_iso3_enzyme [cytosol]
   Genes: sapD and trkA and trkH

140. Potassium transport out via proton antiport (periplasm) (iso3)
   H+ [periplasm] + Potassium [cytosol] => H+ [cytosol] + Potassium [periplasm] + fwd efficiency Kt3pp_iso3_enzyme [cytosol]
   Genes: chaA

141. Potassium transport in via proton symport (periplasm) (iso4)
   H+ [periplasm] + Potassium [periplasm] => H+ [cytosol] + Potassium [cytosol] + fwd efficiency Kt2pp_iso4_enzyme [cytosol]
   Genes: kup

142. Potassium transport out via proton antiport (periplasm) (iso4)
   H+ [periplasm] + Potassium [cytosol] => H+ [cytosol] + Potassium [periplasm] + fwd efficiency Kt3pp_iso4_enzyme [cytosol]
   Genes: kefB

143. Potassium ABC transporter (periplasm) (iso1), EC 3.6.3.10, 3.6.3.12
   ATP [cytosol] + H2O [cytosol] + Potassium [periplasm] => ADP [cytosol] + H+ [cytosol] + Potassium [cytosol] + Phosphate [cytosol] + fwd efficiency Kabcpp_iso1_enzyme [cytosol]
   Genes: kdpC and kdpB and kdpA

144. Potassium ABC transporter (periplasm) (iso2), EC 3.6.3.10, 3.6.3.12
   ATP [cytosol] + H2O [cytosol] + Potassium [periplasm] => ADP [cytosol] + H+ [cytosol] + Potassium [cytosol] + Phosphate [cytosol] + fwd efficiency Kabcpp_iso2_enzyme [cytosol]
   Genes: kdpC and kdpB and kdpA and kdpF

145. Nitrite transport in via proton symport, reversible (periplasm) (iso1)
   H+ [periplasm] + Nitrite [periplasm] => H+ [cytosol] + Nitrite [cytosol] + flux forward coupling for R_NO2t2rpp [cytosol] + fwd efficiency NO2t2rpp_iso1_enzyme [cytosol]
   Genes: narK

146. Nitrate transport in via nitrite antiport (periplasm) (iso1)
   Nitrite [cytosol] + Nitrate [periplasm] => Nitrite [periplasm] + Nitrate [cytosol] + flux forward coupling for R_NO3t7pp [cytosol] + fwd efficiency NO3t7pp_iso1_enzyme [cytosol]
   Genes: narK

147. Nitrite transport in via proton symport, reversible (periplasm) (iso2)
   H+ [periplasm] + Nitrite [periplasm] => H+ [cytosol] + Nitrite [cytosol] + flux forward coupling for R_NO2t2rpp [cytosol] + fwd efficiency NO2t2rpp_iso2_enzyme [cytosol]
   Genes: nirC

148. Nitrate transport in via nitrite antiport (periplasm) (iso2)
   Nitrite [cytosol] + Nitrate [periplasm] => Nitrite [periplasm] + Nitrate [cytosol] + flux forward coupling for R_NO3t7pp [cytosol] + fwd efficiency NO3t7pp_iso2_enzyme [cytosol]
   Genes: narU

149. Nitrite transport in via proton symport, reversible (periplasm) (rev) (iso1)
   H+ [cytosol] + Nitrite [cytosol] => H+ [periplasm] + Nitrite [periplasm] + flux reverse coupling for R_NO2t2rpp [cytosol] + rev efficiency NO2t2rpp_iso1_enzyme [cytosol]
   Genes: narK

150. Nitrite transport in via proton symport, reversible (periplasm) (rev) (iso2)
   H+ [cytosol] + Nitrite [cytosol] => H+ [periplasm] + Nitrite [periplasm] + flux reverse coupling for R_NO2t2rpp [cytosol] + rev efficiency NO2t2rpp_iso2_enzyme [cytosol]
   Genes: nirC

Genes: ssuD, fhuC, fhuD, fhuB, fepC, fepG, fepD, fepB, fecE, fecD, fecC, fecB, feoB, fes, tolC, pspE, copA, zntA, fhuF, cusC, cusF, cusB, cusA, znuA, znuC, znuB, mntH, nhaB, nhaA, amtB, pstB, pstA, pstC, pstS, modA, modB, modC, arsC, mgtA, fieF, cysZ, cueO, zupT, corA, yrbG, chaA, clcA, ynfE, ynfF, ynfG, ynfH, nfeF, clcB, yjbB, phnO, cysA, cysW, cysU, cysP, sbp, kch, sapD, trkG, trkA, trkH, kup, bfr, zitB, kdpC, kdpB, kdpA, kdpF, narK, nirC, narU, nikA, nikB, nikC, nikD, nikE, kefC, mdfA, kefB, pitB, pitA

Subsystem: Inorganic Ion Transport and Metabolism